A KEGG organism pathway
Organism: Lactobacillus acidophilus La-14 (Prokaryotes > Bacteria > Bacilli > Lactobacillus)
Genes are placed on KEGG's reference pathway by orthology. The organism may not use every step.

[Reactions]
* 3-Methyl-2-oxobutanoic acid <=> L-Valine. L-Valine + 2-Oxoglutarate <=> 3-Methyl-2-oxobutanoic acid + L-Glutamate (R01214, EC 2.6.1.42). Catalysed by branched-chain amino acid aminotransferase: LA14_1340.
* (S)-3-Methyl-2-oxopentanoic acid <=> L-Isoleucine. L-Isoleucine + 2-Oxoglutarate <=> (S)-3-Methyl-2-oxopentanoic acid + L-Glutamate (R02199, EC 2.6.1.42). Catalysed by branched-chain amino acid aminotransferase: LA14_1340.
* L-Aspartate => 4-Phospho-L-aspartate. ATP + L-Aspartate <=> ADP + 4-Phospho-L-aspartate (R00480, EC 2.7.2.4). Catalysed by aspartate kinase: LA14_0874, LA14_1221.
* 4-Phospho-L-aspartate => L-Aspartate 4-semialdehyde. L-Aspartate 4-semialdehyde + Orthophosphate + NADP+ <=> 4-Phospho-L-aspartate + NADPH + H+ (R02291, EC 1.2.1.11). Catalysed by aspartate-semialdehyde dehydrogenase: LA14_0881.
* 2-Oxobutanoate <=> (S)-2-Aminobutanoate. (S)-2-Aminobutanoate + 2-Oxoglutarate <=> 2-Oxobutanoate + L-Glutamate (R10991, EC 2.6.1.42). Catalysed by branched-chain amino acid aminotransferase: LA14_1340.
* 4-Methyl-2-oxopentanoate <=> L-Leucine. L-Leucine + 2-Oxoglutarate <=> 4-Methyl-2-oxopentanoate + L-Glutamate (R01090, EC 2.6.1.42). Catalysed by branched-chain amino acid aminotransferase: LA14_1340.
* Links 2-Oxo-5-methylthiopentanoic acid and Homomethionine. 2-Oxo-5-methylthiopentanoic acid + L-Amino acid <=> Homomethionine + 2-Oxo acid (R08622, EC 2.6.1.-). Catalysed by branched-chain amino acid aminotransferase: LA14_1340.
* Links 2-Oxo-6-methylthiohexanoic acid and Dihomomethionine. 2-Oxo-6-methylthiohexanoic acid + L-Amino acid <=> Dihomomethionine + 2-Oxo acid (R08626, EC 2.6.1.-). Catalysed by branched-chain amino acid aminotransferase: LA14_1340.

Name of this pathway: 2-Oxocarboxylic acid metabolism - Lactobacillus acidophilus La-14
KEGG pathway lad01210
Class: Pathway map
